Nicotinate and nicotinamide metabolism in Anaerotruncus colihominis
Subsystem of 169435.0 (lanl/friendlyNets), a genome-scale metabolic model of Anaerotruncus colihominis. It holds 13 reactions and 10 genes.
The model file names no subsystems; reactions are grouped by the subsystem or pathway that their identifiers have in BiGG, VMH, KEGG or MetaCyc, so a group may be only a fragment of its pathway.

- Nicotinamide ribonucleotide + H2O => N-Ribosylnicotinamide + Phosphate in the cytosol. Nicotinamide ribonucleotide phosphohydrolase (EC 3.1.3.5), encoded by NQ528_RS04980 [WP_006874115.1].
- Phosphate + N-Ribosylnicotinamide <=> H+ + Nicotinamide + Ribose 1-phosphate in the cytosol. N-Ribosylnicotinamide:orthophosphate ribosyltransferase (EC 2.4.2.1), encoded by NQ528_RS05835 [WP_006874316.1].
- Nicotinamide + H2O => Niacin + NH3 in the cytosol. Nicotinamide amidohydrolase (EC 3.5.1.19, 3.5.1.4), encoded by NQ528_RS12685 [WP_006876330.1] or NQ528_RS09015 [WP_006875307.1].
- H2O + ATP + PRPP + Niacin => ADP + Phosphate + PPi + H+ + Nicotinate ribonucleotide in the cytosol. nicotinic acid mononucleotide pyrophosphorylase (EC 2.4.2.11, 6.3.4.21), encoded by NQ528_RS09515 [WP_006875416.1].
- Nicotinate ribonucleotide + H2O => Nicotinate D-ribonucleoside + Phosphate in the cytosol. Nicotinate D-ribonucleotide phosphohydrolase (EC 3.1.3.5), encoded by NQ528_RS04980 [WP_006874115.1].
- Phosphate + Nicotinate D-ribonucleoside <=> H+ + Niacin + Ribose 1-phosphate in the cytosol. Nicotinate D-ribonucleoside:orthophosphate ribosyltransferase (EC 2.4.2.1), encoded by NQ528_RS05835 [WP_006874316.1].
- PPi + Nicotinate ribonucleotide <=> PRPP + Niacin in the cytosol. Nicotinate D-ribonucleotide:diphosphate phosphoribosyltransferase (EC 2.4.2.11), encoded by NQ528_RS09515 [WP_006875416.1].
- H2O + Nicotinamide ribonucleotide <=> NH3 + Nicotinate ribonucleotide in the cytosol. Nicotinamide-D-ribonucleotide amidohydrolase (EC 3.5.1.42), encoded by NQ528_RS00105 [WP_040342772.1] or NQ528_RS15960 [WP_040343224.1].
- ATP + Nicotinate ribonucleotide <=> Deamido-NAD + PPi in the cytosol. ATP:nicotinamide-nucleotide adenylyltransferase (EC 2.7.7.1, 2.7.7.18), encoded by nadD [WP_040342902.1] or nadD [WP_006875896.1].
- ATP + NH3 + Deamido-NAD => NAD + PPi + AMP + 2 H+ in the cytosol. deamido-NAD+:ammonia ligase (AMP-forming) (EC 6.3.1.5, 6.3.5.1), encoded by NQ528_RS01755 [WP_006876796.1].
- ATP + Nicotinamide ribonucleotide => NAD + PPi in the cytosol. ATP:nicotinamide-nucleotide adenylyltransferase (EC 2.7.7.1, 2.7.7.18), encoded by nadD [WP_040342902.1] or nadD [WP_006875896.1].
- ATP + NAD => NADP + ADP + H+ in the cytosol. ATP:NAD+ 2'-phosphotransferase (EC 2.7.1.23), encoded by NQ528_RS09320 [WP_006875373.1].
- H2O + NADP => NAD + Phosphate in the cytosol. NADP+ 2'-phosphohydrolase (EC 3.1.3.-, 3.1.3.2), no gene assigned.

Genes: NQ528_RS04980, NQ528_RS00105, NQ528_RS15960, NQ528_RS12685, NQ528_RS09015, nadD, NQ528_RS05835, NQ528_RS09515, NQ528_RS09320, NQ528_RS01755